A KEGG organism pathway
Organism: Burkholderia thailandensis H0587 (Prokaryotes > Bacteria > Betaproteobacteria > Burkholderia)
Genes are placed on KEGG's reference pathway by orthology. The organism may not use every step.

[Reactions]
- Daidzin => Daidzein. Daidzin + H2O <=> Daidzein + beta-D-Glucose (R13051, EC 3.2.1.21). Catalysed by beta-glucosidase: BTL_3514.
- Genistin => Genistein. Genistin + H2O <=> Genistein + beta-D-Glucose (R13052, EC 3.2.1.21). Catalysed by beta-glucosidase: BTL_3514.
- Isoquercitrin => Quercetin. Isoquercitrin + H2O <=> Quercetin + beta-D-Glucose (R13065, EC 3.2.1.21). Catalysed by beta-glucosidase: BTL_3514.
- Naringenin 7-O-beta-D-glucoside => Naringenin. Naringenin 7-O-beta-D-glucoside + H2O <=> Naringenin + beta-D-Glucose (R13081, EC 3.2.1.21). Catalysed by beta-glucosidase: BTL_3514.

The pathway described above: Degradation of flavonoids - Burkholderia thailandensis H0587
KEGG pathway btz00946
Class: Metabolism > Biosynthesis of other secondary metabolites
